blankName (saracardoso/Metabolic_Models): Transport reactions (part 13 of 21)
Organism: Homo sapiens
4034 reactions and 586 genes.

2402. MAR09646
   G00083 [cytosol] -> G00083 [extracellular] Closed in the default model.

2403. MAR08303
   galgalfucfucgalacglcgalacglcgal14acglcgalgluside heparan sulfate [cytosol] -> galgalfucfucgalacglcgalacglcgal14acglcgalgluside heparan sulfate [Golgi apparatus] Closed in the default model.

2404. MAR08310
   fucfucfucgalacglc13galacglcgal14acglcgalgluside heparan sulfate [cytosol] <-> fucfucfucgalacglc13galacglcgal14acglcgalgluside heparan sulfate [Golgi apparatus]

2405. MAR08312
   fucfuc132galacglcgal14acglcgalgluside heparan sulfate [cytosol] -> fucfuc132galacglcgal14acglcgalgluside heparan sulfate [Golgi apparatus] Closed in the default model.

2406. MAR08314
   fucfucfucgalacglcgal14acglcgalgluside heparan sulfate [cytosol] -> fucfucfucgalacglcgal14acglcgalgluside heparan sulfate [Golgi apparatus] Closed in the default model.

2407. MAR08320
   IV3Neu5Ac,III4Fuc-Lc4Cer [cytosol] -> IV3Neu5Ac,III4Fuc-Lc4Cer [Golgi apparatus] Closed in the default model.

2408. MAR08323
   lacto-N-fucopentaosyl-III-ceramide [cytosol] -> lacto-N-fucopentaosyl-III-ceramide [Golgi apparatus] Closed in the default model.

2409. MAR08328
   3,8-LD1 [cytosol] -> 3,8-LD1 [Golgi apparatus] Closed in the default model.

2410. MAR08335
   III3Fuc-nLc6Cer [cytosol] -> III3Fuc-nLc6Cer [Golgi apparatus] Closed in the default model.

2411. MAR08338
   VI3NeuAc-nLc6Cer [cytosol] -> VI3NeuAc-nLc6Cer [Golgi apparatus] Closed in the default model.

2412. MAR08793
   PAP [Golgi apparatus] -> PAP [cytosol]

2413. MAR08834
   Pi [Golgi apparatus] -> Pi [cytosol]

2414. MAR08874
   IV3NeuAc,III3Fuc-nLc4Cer [cytosol] -> IV3NeuAc,III3Fuc-nLc4Cer [Golgi apparatus] Closed in the default model.

2415. MAR08880
   GD1beta [cytosol] <-> GD1beta [Golgi apparatus]

2416. MAR08882
   GD1c [cytosol] -> GD1c [Golgi apparatus] Closed in the default model.

2417. MAR08895
   GP1calpha [cytosol] <-> GP1calpha [Golgi apparatus]

2418. MAR08897
   GP1c [cytosol] -> GP1c [Golgi apparatus] Closed in the default model.

2419. MAR08900
   GQ1balpha [cytosol] <-> GQ1balpha [Golgi apparatus]

2420. MAR08902
   GQ1b [cytosol] -> GQ1b [Golgi apparatus] Closed in the default model.

2421. MAR08904
   GT1a [cytosol] -> GT1a [Golgi apparatus] Closed in the default model.

2422. MAR08920
   mannose [Golgi apparatus] -> mannose [cytosol]

2423. MAR09665
   AMP [Golgi apparatus] -> AMP [cytosol] Closed in the default model.

2424. MAR09666
   phosphatidate-LD-PC pool [Golgi apparatus] -> phosphatidate-LD-PC pool [cytosol] Closed in the default model.

2425. phosphatidate-LD-PC pool transport(Cytosol to Mitochondria) (MAR10052)
   phosphatidate-LD-PC pool [cytosol] -> phosphatidate-LD-PC pool [mitochondria] Closed in the default model.

2426. MAR09667
   n5m2masn [Golgi apparatus] <-> n5m2masn [cytosol]

2427. MAR09648
   n5m2masn [cytosol] <-> n5m2masn [extracellular]

2428. MAR09668
   glcnac-alpha-1,4-core 2 [Golgi apparatus] -> glcnac-alpha-1,4-core 2 [cytosol] Closed in the default model.

2429. MAR09655
   glcnac-alpha-1,4-core 2 [cytosol] -> glcnac-alpha-1,4-core 2 [extracellular] Closed in the default model.

2430. MAR09669
   core 5 [Golgi apparatus] -> core 5 [cytosol] Closed in the default model.

2431. MAR09660
   core 5 [cytosol] -> core 5 [extracellular] Closed in the default model.

2432. MAR09670
   core 7 [Golgi apparatus] -> core 7 [cytosol] Closed in the default model.

2433. MAR09661
   core 7 [cytosol] -> core 7 [extracellular] Closed in the default model.

2434. MAR09671
   core 8 [Golgi apparatus] -> core 8 [cytosol] Closed in the default model.

2435. MAR09662
   core 8 [cytosol] -> core 8 [extracellular] Closed in the default model.

2436. MAR07182
   G00032 [Golgi apparatus] -> G00032 [extracellular]

2437. MAR07330
   G00022 [Golgi apparatus] -> G00022 [extracellular]

2438. MAR07307
   (alpha-D-mannosyl)8-beta-D-mannosyl-diacetylchitobiosyl-L-asparagine (protein) [endoplasmic reticulum] -> (alpha-D-mannosyl)8-beta-D-mannosyl-diacetylchitobiosyl-L-asparagine (protein) [Golgi apparatus]

2439. MAR01809
   5beta-cholestan-3alpha,7alpha,12alpha-triol [cytosol] <-> 5beta-cholestan-3alpha,7alpha,12alpha-triol [endoplasmic reticulum]

2440. MAR00730
   ceramide pool [cytosol] -> ceramide pool [endoplasmic reticulum]
   Genes: VAPA or CERT1 or VAPB or CSNK1G2 or PPM1L or PRKD1
   Evidence: PMID 10856719 Closed in the default model.

2441. MAR00768
   glucosylceramide pool [cytosol] -> glucosylceramide pool [endoplasmic reticulum]
   Genes: CERT1
   Evidence: PMID 10856719

2442. MAR00771
   SM pool [cytosol] -> SM pool [endoplasmic reticulum] Closed in the default model.

2443. MAR00966
   5(S)-HETE [cytosol] -> 5(S)-HETE [endoplasmic reticulum]

2444. MAR01143
   5-oxo-6-trans-LTB4 [cytosol] <-> 5-oxo-6-trans-LTB4 [endoplasmic reticulum]

2445. MAR01189
   5-oxo-(6E)-12-epi-LTB4 [cytosol] <-> 5-oxo-(6E)-12-epi-LTB4 [endoplasmic reticulum]

2446. MAR01240
   10,11-dihydro-20-trihydroxy-LTB4 [endoplasmic reticulum] -> 10,11-dihydro-20-trihydroxy-LTB4 [cytosol]

2447. MAR01252
   20-CoA-20-oxo-LTB4 [cytosol] -> 20-CoA-20-oxo-LTB4 [endoplasmic reticulum] Closed in the default model.

2448. MAR01269
   10,11-dihydro-LTB4-CoA [cytosol] -> 10,11-dihydro-LTB4-CoA [endoplasmic reticulum]

2449. MAR01392, EC 1.14.99.1
   2 H+ [cytosol] + prostaglandin G1 [cytosol] -> H2O [endoplasmic reticulum] + prostaglandin H1 [cytosol]
   Genes: PTGS2 or PTGS1 Closed in the default model.

2450. MAR01937
   pregnenolone [cytosol] -> pregnenolone [endoplasmic reticulum] Closed in the default model.

2451. MAR01998
   cortisol [cytosol] <-> cortisol [endoplasmic reticulum]

2452. MAR02039
   estrone [cytosol] <-> estrone [endoplasmic reticulum]

2453. MAR02066
   estrone-2,3-quinone [cytosol] <-> estrone-2,3-quinone [endoplasmic reticulum]

2454. MAR02081
   estrone-3,4-quinone [cytosol] <-> estrone-3,4-quinone [endoplasmic reticulum]

2455. MAR02092
   17beta-estradiol-3,4-quinone [cytosol] <-> 17beta-estradiol-3,4-quinone [endoplasmic reticulum]

2456. MAR02103
   17beta-estradiol-2,3-quinone [cytosol] <-> 17beta-estradiol-2,3-quinone [endoplasmic reticulum]

2457. MAR02554
   leukotriene B5 [cytosol] <-> leukotriene B5 [endoplasmic reticulum]

2458. MAR03953
   6-phospho-D-gluconate [cytosol] -> 6-phospho-D-gluconate [endoplasmic reticulum] Closed in the default model.

2459. MAR04846
   AMP [cytosol] + ATP [endoplasmic reticulum] <-> AMP [endoplasmic reticulum] + ATP [cytosol]
   Evidence: PMID 14598172, 18406340, 9759482

2460. MAR04856
   glucose-6-phosphate [cytosol] <-> glucose-6-phosphate [endoplasmic reticulum]
   Genes: GPI or SLC37A4
   Evidence: PMID 11879177, 12062448

2461. MAR04876
   ribose-5-phosphate [cytosol] <-> ribose-5-phosphate [endoplasmic reticulum]

2462. MAR04877
   ribulose-5-phosphate [cytosol] <-> ribulose-5-phosphate [endoplasmic reticulum]
   Evidence: PMID 16756494

2463. MAR04878
   UDP-glucose [cytosol] -> UDP-glucose [endoplasmic reticulum]
   Evidence: PMID 7050120 Closed in the default model.

2464. MAR04883
   H2O [cytosol] -> H2O [endoplasmic reticulum]
   Evidence: PMID 3888072, 4684694 Closed in the default model.

2465. MAR04894
   O2 [cytosol] <-> O2 [endoplasmic reticulum]

2466. MAR04906
   ADP [endoplasmic reticulum] + ATP [cytosol] -> ADP [cytosol] + ATP [endoplasmic reticulum]
   Genes: NME1-NME2 or NME3 or NME4 or NME5 or NME7 or AK9 or NME6 or NME1 or NME2
   Evidence: PMID 1459, 18406340, 8132483, 14598172

2467. MAR04913
   CoA [cytosol] -> CoA [endoplasmic reticulum]
   Evidence: PMID 14598172 Closed in the default model.

2468. MAR04917
   CO2 [cytosol] <-> CO2 [endoplasmic reticulum]
   Evidence: PMID 3888072, 911815

2469. MAR04941
   CMP [cytosol] <-> CMP [endoplasmic reticulum]
   Evidence: PMID 7325681

2470. MAR05012
   N-acetyl-D-mannosamine [endoplasmic reticulum] -> N-acetyl-D-mannosamine [extracellular]

2471. MAR05205
   apoA1 [cytosol] -> apoA1 [endoplasmic reticulum]
   Evidence: PMID 12006608 Closed in the default model.

2472. MAR05245
   VLDL [endoplasmic reticulum] -> VLDL [extracellular] Closed in the default model.

2473. MAR00006, EC 3.1.1.34, 3.1.1.23
   VLDL -> 10385 TAG-VLDL pool + VLDL remnant  (extracellular)
   Genes: MGLL or ABHD12 or SDC1 or HSPG2 or ABHD6 or LPL or GPIHBP1 Closed in the default model.

2474. MAR00007, EC 3.1.1.34
   H2O + TAG-VLDL pool -> 1,2-diacylglycerol-VLDL pool + fatty acid-VLDL pool  (extracellular)
   Genes: LPL Closed in the default model.

2475. MAR00008, EC 3.1.1.34
   1,2-diacylglycerol-VLDL pool + H2O -> 1-acylglycerol-VLDL pool + fatty acid-VLDL pool  (extracellular)
   Genes: LPL Closed in the default model.

2476. MAR00009
   1-acylglycerol-VLDL pool [extracellular] -> 1-acylglycerol-VLDL pool [cytosol] Closed in the default model.

2477. Triacylglycerol Transport (MAR01728), EC 3.1.6.2
   TAG-VLDL pool [extracellular] -> TAG-VLDL pool [cytosol] Closed in the default model.

2478. Export of Triglyceride (MAR07441)
   TAG-VLDL pool [cytosol] -> TAG-VLDL pool [extracellular] Closed in the default model.

2479. TAG-VLDL pool transport (Cytosol to Endoplasmic reticulum) (MAR10041)
   TAG-VLDL pool [cytosol] -> TAG-VLDL pool [endoplasmic reticulum] Closed in the default model.

2480. MAR05241
   VLDL remnant [extracellular] -> VLDL remnant [lysosome]
   Genes: LDLR

2481. MAR05342
   H+ [cytosol] + Pi [cytosol] -> H+ [endoplasmic reticulum] + Pi [endoplasmic reticulum]
   Genes: SLC17A7 or SLC17A3
   Evidence: PMID 8691743 Closed in the default model.

2482. MAR05347
   PPi [cytosol] -> PPi [endoplasmic reticulum]
   Evidence: PMID 3031070, 6253473 Closed in the default model.

2483. MAR05354
   CDP-choline [cytosol] -> CDP-choline [endoplasmic reticulum] Closed in the default model.

2484. MAR06386
   glucose-6-phosphate [cytosol] + Pi [endoplasmic reticulum] -> glucose-6-phosphate [endoplasmic reticulum] + Pi [cytosol]
   Genes: SLC37A4
   Evidence: PMID 12811562

2485. MAR06387
   Na+ [cytosol] + Pi [cytosol] -> Na+ [endoplasmic reticulum] + Pi [endoplasmic reticulum]
   Evidence: PMID 17466261 Closed in the default model.

2486. MAR06388
   Pi [endoplasmic reticulum] + PPi [cytosol] -> Pi [cytosol] + PPi [endoplasmic reticulum]
   Evidence: PMID 8691743 Closed in the default model.

2487. MAR06425
   alpha-tocotrienol [cytosol] -> alpha-tocotrienol [endoplasmic reticulum] Closed in the default model.

2488. MAR06430
   13-carboxy-alpha-tocotrienol [endoplasmic reticulum] -> 13-carboxy-alpha-tocotrienol [cytosol] Closed in the default model.

2489. MAR06431
   13-carboxy-alpha-tocotrienol [cytosol] -> 13-carboxy-alpha-tocotrienol [mitochondria]

2490. MAR06445
   13-carboxy-gamma-tocotrienol [endoplasmic reticulum] -> 13-carboxy-gamma-tocotrienol [cytosol] Closed in the default model.

2491. MAR06446
   13-carboxy-gamma-tocotrienol [cytosol] -> 13-carboxy-gamma-tocotrienol [mitochondria] Closed in the default model.

2492. MAR06463
   gamma-tocopherol [cytosol] -> gamma-tocopherol [endoplasmic reticulum] Closed in the default model.

2493. MAR06468
   13-carboxy-gamma-tocopherol [cytosol] -> 13-carboxy-gamma-tocopherol [endoplasmic reticulum] Closed in the default model.

2494. MAR06475
   alpha-tocopherol [cytosol] -> alpha-tocopherol [endoplasmic reticulum] Closed in the default model.

2495. MAR06480
   13-carboxy-alpha-tocopherol [endoplasmic reticulum] -> 13-carboxy-alpha-tocopherol [cytosol] Closed in the default model.

2496. MAR06481
   13-carboxy-alpha-tocopherol [cytosol] -> 13-carboxy-alpha-tocopherol [mitochondria]

2497. MAR07257
   dolichyl-phosphate [endoplasmic reticulum] -> dolichyl-phosphate [cytosol]

2498. MAR07262
   dolichol [cytosol] -> dolichol [endoplasmic reticulum] Closed in the default model.

2499. MAR07272
   dolichyl-phosphate-D-mannose [cytosol] -> dolichyl-phosphate-D-mannose [endoplasmic reticulum]

2500. MAR07273
   G00006 [cytosol] -> G00006 [endoplasmic reticulum]

2501. MAR07766
   SAM [cytosol] -> SAM [endoplasmic reticulum] Closed in the default model.

2502. MAR07768
   SAH [cytosol] -> SAH [endoplasmic reticulum] Closed in the default model.

2503. MAR07772
   NAD+ [endoplasmic reticulum] -> NAD+ [cytosol] Closed in the default model.

2504. MAR07776
   NADH [cytosol] -> NADH [endoplasmic reticulum] Closed in the default model.

2505. MAR07778
   NADP+ [endoplasmic reticulum] -> NADP+ [cytosol]

2506. MAR07780
   NADPH [cytosol] -> NADPH [endoplasmic reticulum]

2507. MAR07789
   FADH2 [cytosol] -> FADH2 [endoplasmic reticulum]

2508. MAR07791
   FAD [endoplasmic reticulum] -> FAD [cytosol]

2509. MAR07929
   11-deoxycortisol [cytosol] <-> 11-deoxycortisol [endoplasmic reticulum]

2510. MAR07933
   11-deoxycorticosterone [cytosol] -> 11-deoxycorticosterone [endoplasmic reticulum] Closed in the default model.

2511. MAR07947
   pregnenolone sulfate [cytosol] -> pregnenolone sulfate [endoplasmic reticulum] Closed in the default model.

2512. MAR07953
   dehydroepiandrosterone [cytosol] -> dehydroepiandrosterone [endoplasmic reticulum] Closed in the default model.

2513. MAR07956
   testosterone [cytosol] <-> testosterone [endoplasmic reticulum]

2514. MAR07960
   6beta-hydroxytestosterone [cytosol] -> 6beta-hydroxytestosterone [endoplasmic reticulum] Closed in the default model.

2515. MAR07963
   estrone-glucuronide [cytosol] -> estrone-glucuronide [endoplasmic reticulum] Closed in the default model.

2516. MAR07966
   androsterone-glucuronide [cytosol] <-> androsterone-glucuronide [endoplasmic reticulum]

2517. MAR07969
   estradiol-17beta [cytosol] -> estradiol-17beta [endoplasmic reticulum] Closed in the default model.

2518. MAR07981
   etiocholan-3alpha-ol-17-one 3-glucuronide [cytosol] <-> etiocholan-3alpha-ol-17-one 3-glucuronide [endoplasmic reticulum]

2519. MAR07983
   estriol [cytosol] <-> estriol [endoplasmic reticulum]

2520. MAR07985
   16-glucuronide-estriol [cytosol] -> 16-glucuronide-estriol [endoplasmic reticulum] Closed in the default model.

2521. MAR07988
   5-alpha-dihydrotestosterone [cytosol] <-> 5-alpha-dihydrotestosterone [endoplasmic reticulum]

2522. MAR07989
   5alpha-dihydrotestosterone-glucuronide [cytosol] -> 5alpha-dihydrotestosterone-glucuronide [endoplasmic reticulum] Closed in the default model.

2523. MAR08030
   N6,N6,N6-trimethyl-L-lysine [endoplasmic reticulum] -> N6,N6,N6-trimethyl-L-lysine [cytosol]

2524. Transport of N6, N6, N6-Trimethyl-L-Lysine, Diffusion (MAR10405)
   N6,N6,N6-trimethyl-L-lysine [cytosol] -> N6,N6,N6-trimethyl-L-lysine [extracellular] Closed in the default model.

2525. MAR08058
   ebastine [cytosol] -> ebastine [endoplasmic reticulum] Closed in the default model.

2526. MAR08060
   hydroxylated-ebastine [cytosol] -> hydroxylated-ebastine [endoplasmic reticulum] Closed in the default model.

2527. MAR08234
   sphingosine-1-phosphate [cytosol] <-> sphingosine-1-phosphate [endoplasmic reticulum]

2528. MAR08236
   sphingosine [cytosol] <-> sphingosine [endoplasmic reticulum]

2529. MAR08239
   sphinganine-1-phosphate [cytosol] <-> sphinganine-1-phosphate [endoplasmic reticulum]

2530. MAR08347
   L-gulono-1,4-lactone [cytosol] -> L-gulono-1,4-lactone [endoplasmic reticulum] Closed in the default model.

2531. MAR08350
   D-glucurono-6,3-lactone [cytosol] -> D-glucurono-6,3-lactone [endoplasmic reticulum] Closed in the default model.

2532. MAR08351
   L-gulonate [endoplasmic reticulum] -> L-gulonate [cytosol]

2533. MAR08358
   acetaldehyde [cytosol] <-> acetaldehyde [endoplasmic reticulum]

2534. MAR08382
   glucosaminyl-acylphosphatidylinositol [cytosol] -> glucosaminyl-acylphosphatidylinositol [endoplasmic reticulum]

2535. MAR08594
   androsterone [cytosol] <-> androsterone [endoplasmic reticulum]

2536. MAR08715
   retinoyl-glucuronide [endoplasmic reticulum] -> retinoyl-glucuronide [cytosol]

2537. MAR08714
   retinoyl-glucuronide [cytosol] -> retinoyl-glucuronide [extracellular]

2538. MAR08716
   13-cis-retinoate [cytosol] -> 13-cis-retinoate [endoplasmic reticulum]

2539. MAR08719
   13-cis-retinoyl-glucuronide [endoplasmic reticulum] -> 13-cis-retinoyl-glucuronide [cytosol] Closed in the default model.

2540. MAR08718
   13-cis-retinoyl-glucuronide [cytosol] -> 13-cis-retinoyl-glucuronide [extracellular]

2541. MAR08851
   testosterone glucuronide [cytosol] -> testosterone glucuronide [endoplasmic reticulum] Closed in the default model.

2542. MAR08855
   thromboxane A2 [cytosol] -> thromboxane A2 [endoplasmic reticulum] Closed in the default model.

2543. MAR08906
   4-hydroxy-17beta-estradiol [cytosol] -> 4-hydroxy-17beta-estradiol [endoplasmic reticulum] Closed in the default model.

2544. MAR08919
   mannose [endoplasmic reticulum] -> mannose [cytosol]

2545. MAR09625
   1,2-diacylglycerol-LD-PE pool [endoplasmic reticulum] -> 1,2-diacylglycerol-LD-PE pool [cytosol]

2546. MAR09626
   sulfate [endoplasmic reticulum] -> sulfate [cytosol] Closed in the default model.

2547. MAR09627
   LacCer pool [endoplasmic reticulum] <-> LacCer pool [cytosol]

2548. MAR09640
   LacCer pool [cytosol] <-> LacCer pool [extracellular]

2549. MAR08202
   LacCer pool [cytosol] <-> LacCer pool [lysosome]

2550. MAR08145
   LacCer pool [cytosol] <-> LacCer pool [Golgi apparatus]

2551. MAR09628
   GSSG [endoplasmic reticulum] <-> GSSG [cytosol]

2552. Oxidized Glutathione Irreversible Active Transport (Rbc) (MAR11312)
   ATP [cytosol] + GSSG [cytosol] + H2O [cytosol] -> ADP [cytosol] + GSSG [extracellular] + H+ [cytosol] + Pi [cytosol]
   Evidence: PMID 21749716 Closed in the default model.

2553. MAR09629
   gpi_sig [endoplasmic reticulum] <-> gpi_sig [cytosol]

2554. MAR09635
   gpi_sig [cytosol] <-> gpi_sig [extracellular]

2555. MAR09630
   m3gacpail_prot heparan sulfate [endoplasmic reticulum] -> m3gacpail_prot heparan sulfate [cytosol] Closed in the default model.

2556. MAR09658
   m3gacpail_prot heparan sulfate [cytosol] -> m3gacpail_prot heparan sulfate [extracellular] Closed in the default model.

2557. MAR09631
   mem2emgacpail_prot heparan sulfate [endoplasmic reticulum] <-> mem2emgacpail_prot heparan sulfate [cytosol]

2558. MAR09663
   mem2emgacpail_prot heparan sulfate [cytosol] <-> mem2emgacpail_prot heparan sulfate [extracellular]

2559. MAR09632
   dem2emgacpail_prot heparan sulfate [endoplasmic reticulum] <-> dem2emgacpail_prot heparan sulfate [cytosol]

2560. MAR09654
   dem2emgacpail_prot heparan sulfate [cytosol] <-> dem2emgacpail_prot heparan sulfate [extracellular]

2561. MAR09633
   dgpi_prot heparan sulfate [endoplasmic reticulum] <-> dgpi_prot heparan sulfate [cytosol]

2562. MAR09653
   dgpi_prot heparan sulfate [cytosol] <-> dgpi_prot heparan sulfate [extracellular]

2563. MAR09634
   ethanolamine-phosphate [endoplasmic reticulum] -> ethanolamine-phosphate [cytosol] Closed in the default model.

2564. Transport of Ethanolamine Phosphate (MAR09827)
   ethanolamine-phosphate [extracellular] <-> ethanolamine-phosphate [cytosol]

2565. MAR09716
   deoxycholoyl-CoA [endoplasmic reticulum] -> deoxycholoyl-CoA [cytosol] Closed in the default model.

2566. MAR09724
   phosphatidate-LD-PC pool [endoplasmic reticulum] -> phosphatidate-LD-PC pool [cytosol] Closed in the default model.

2567. MAR09732
   glycophosphatidylinositol-(GPI)-anchored-protein-precursor [endoplasmic reticulum] <-> glycophosphatidylinositol-(GPI)-anchored-protein-precursor [cytosol]

2568. MAR09731
   glycophosphatidylinositol-(GPI)-anchored-protein-precursor [cytosol] <-> glycophosphatidylinositol-(GPI)-anchored-protein-precursor [extracellular]

2569. 10-Formyltetrahydrofolate Mitochondrial Transport via Diffusion (MAR00038)
   10-formyl-THF [cytosol] -> 10-formyl-THF [mitochondria]
   Evidence: PMID 11375437 Closed in the default model.

2570. 5-Hydroxy-L-Tryptophan Secretion via Secretory Vesicle (ATP Driven) (MAR00052), EC 1.13.11.52
   5-hydroxy-L-tryptophan [cytosol] + ATP [cytosol] + H2O [cytosol] -> 5-hydroxy-L-tryptophan [extracellular] + ADP [cytosol] + H+ [cytosol] + Pi [cytosol]
   Genes: SLC18A1 or SLC18A2
   Evidence: PMID 12827358, 15383652 Closed in the default model.

2571. Cholesterol Precursor Intracellular Transport (MAR00054)
   provitamin D3 [endoplasmic reticulum] -> provitamin D3 [cytosol] Closed in the default model.

2572. Transport of Cholesta-5, 7-Dien-3Beta-Ol, Active Transport (MAR09988), EC 3.1.1.4
   ATP [cytosol] + H2O [cytosol] + provitamin D3 [cytosol] -> ADP [cytosol] + H+ [cytosol] + Pi [cytosol] + provitamin D3 [extracellular] Closed in the default model.

2573. Transport of Cholesta-5, 7-Dien-3Beta-Ol, Diffusion (MAR09989), EC 3.1.1.4
   provitamin D3 [cytosol] <-> provitamin D3 [extracellular]

2574. Acetyl Coenzyme A Transport (MAR00057)
   acetyl-CoA [cytosol] <-> acetyl-CoA [endoplasmic reticulum]
   Genes: SLC33A1

2575. Fatty Acid Intracellular Transport (MAR00063)
   (7Z,10Z,13Z,16Z)-docosatetraenoyl-CoA [cytosol] <-> (7Z,10Z,13Z,16Z)-docosatetraenoyl-CoA [peroxisome]

2576. Adrenaline Secretion via Secretory Vesicle (ATP Driven) (MAR00065)
   adrenaline [cytosol] + ATP [cytosol] + H2O [cytosol] -> ADP [cytosol] + adrenaline [extracellular] + H+ [cytosol] + Pi [cytosol]
   Genes: SLC18A1 or SLC18A2
   Evidence: PMID 12827358, 15383652 Closed in the default model.

2577. V-Type ATPase, H+ Transporting, Lysosomal (MAR00080), EC 3.6.3.14
   ATP [cytosol] + H2O [cytosol] -> ADP [cytosol] + H+ [lysosome] + Pi [cytosol]
   Genes: ((ATP6V0A4 and ATP6V0E1 and ATP6V0B and ATP6V0D2 and ATP6V0C) or (ATP6V0E1 and ATP6V0B and ATP6V0D2 and ATP6V0A2 and ATP6V0C) or (ATP6V0A4 and ATP6V0E1 and ATP6V0B and ATP6V0D1 and ATP6V0C) or (ATP6V0A1 and ATP6V0E1 and ATP6V0B and ATP6V0D2 and ATP6V0C) or (ATP6V0A1 and ATP6V0E1 and ATP6V0B and ATP6V0D1 and ATP6V0C) or (TCIRG1 and ATP6V0E1 and ATP6V0B and ATP6V0D1 and ATP6V0C) or (ATP6V0E1 and ATP6V0B and ATP6V0D1 and ATP6V0A2 and ATP6V0C) or (TCIRG1 and ATP6V0E1 and ATP6V0B and ATP6V0D2 and ATP6V0C)) and ((ATP6V1H and ATP6V1D and ATP6V1A and ATP6V1F and ATP6V1G1 and ATP6V1B2 and ATP6V1C1 and ATP6V1E2) or (ATP6V1H and ATP6V1D and ATP6V1A and ATP6V1B1 and ATP6V1F and ATP6V1G1 and ATP6V1C1 and ATP6V1E2) or (ATP6V1H and ATP6V1D and ATP6V1A and ATP6V1F and ATP6V1G1 and ATP6V1C2 and ATP6V1B2 and ATP6V1E2) or (ATP6V1H and ATP6V1D and ATP6V1A and ATP6V1F and ATP6V1E1 and ATP6V1G1 and ATP6V1B2 and ATP6V1C1) or (ATP6V1H and ATP6V1D and ATP6V1A and ATP6V1B1 and ATP6V1F and ATP6V1E1 and ATP6V1G1 and ATP6V1C1) or (ATP6V1H and ATP6V1D and ATP6V1A and ATP6V1F and ATP6V1B2 and ATP6V1C1 and ATP6V1G2 and ATP6V1E2) or (ATP6V1H and ATP6V1D and ATP6V1A and ATP6V1F and ATP6V1C2 and ATP6V1B2 and ATP6V1G2 and ATP6V1E2) or (ATP6V1H and ATP6V1D and ATP6V1A and ATP6V1F and ATP6V1E1 and ATP6V1B2 and ATP6V1C1 and ATP6V1G2) or (ATP6V1H and ATP6V1D and ATP6V1A and ATP6V1B1 and ATP6V1F and ATP6V1E1 and ATP6V1G3 and ATP6V1C1) or (ATP6V1H and ATP6V1D and ATP6V1A and ATP6V1F and ATP6V1C2 and ATP6V1B2 and ATP6V1G3 and ATP6V1E2) or (ATP6V1H and ATP6V1D and ATP6V1A and ATP6V1B1 and ATP6V1F and ATP6V1E1 and ATP6V1C2 and ATP6V1G2) or (ATP6V1H and ATP6V1D and ATP6V1A and ATP6V1B1 and ATP6V1F and ATP6V1C2 and ATP6V1G2 and ATP6V1E2) or (ATP6V1H and ATP6V1D and ATP6V1A and ATP6V1B1 and ATP6V1F and ATP6V1E1 and ATP6V1C1 and ATP6V1G2) or (ATP6V1H and ATP6V1D and ATP6V1A and ATP6V1F and ATP6V1B2 and ATP6V1G3 and ATP6V1C1 and ATP6V1E2) or (ATP6V1H and ATP6V1D and ATP6V1A and ATP6V1F and ATP6V1E1 and ATP6V1B2 and ATP6V1G3 and ATP6V1C1) or (ATP6V1H and ATP6V1D and ATP6V1A and ATP6V1B1 and ATP6V1F and ATP6V1C1 and ATP6V1G2 and ATP6V1E2) or (ATP6V1H and ATP6V1D and ATP6V1A and ATP6V1B1 and ATP6V1F and ATP6V1G3 and ATP6V1C1 and ATP6V1E2) or (ATP6V1H and ATP6V1D and ATP6V1A and ATP6V1F and ATP6V1E1 and ATP6V1C2 and ATP6V1B2 and ATP6V1G3) or (ATP6V1H and ATP6V1D and ATP6V1A and ATP6V1F and ATP6V1E1 and ATP6V1C2 and ATP6V1B2 and ATP6V1G2) or (ATP6V1H and ATP6V1D and ATP6V1A and ATP6V1B1 and ATP6V1F and ATP6V1E1 and ATP6V1C2 and ATP6V1G3) or (ATP6V1H and ATP6V1D and ATP6V1A and ATP6V1B1 and ATP6V1F and ATP6V1C2 and ATP6V1G3 and ATP6V1E2) or (ATP6V1H and ATP6V1D and ATP6V1A and ATP6V1B1 and ATP6V1F and ATP6V1G1 and ATP6V1C2 and ATP6V1E2) or (ATP6V1H and ATP6V1D and ATP6V1A and ATP6V1B1 and ATP6V1F and ATP6V1E1 and ATP6V1G1 and ATP6V1C2) or (ATP6V1H and ATP6V1D and ATP6V1A and ATP6V1F and ATP6V1E1 and ATP6V1G1 and ATP6V1C2 and ATP6V1B2))
   Evidence: PMID 10224039, 12628346

2578. Benzoate Transport (Diffusion) (MAR00099), EC 3.5.1.6
   benzoate [extracellular] <-> benzoate [cytosol]

2579. Benzene Transporter, Endoplasmic Reticulum (MAR00100)
   benzoate [cytosol] <-> benzoate [endoplasmic reticulum]

2580. Intracellular Transport of Benzoate (MAR11297)
   benzoate [cytosol] <-> benzoate [mitochondria]

2581. Intracellular Transport (MAR00120), EC 1.1.1.197
   CDP-diacylglycerol-LD-PI pool [cytosol] -> CDP-diacylglycerol-LD-PI pool [mitochondria] Closed in the default model.

2582. Fatty Acid Intracellular Transport (MAR00127)
   (7Z,10Z,13Z,16Z,19Z)-docosapentaenoyl-CoA [cytosol] -> (7Z,10Z,13Z,16Z,19Z)-docosapentaenoyl-CoA [peroxisome] Closed in the default model.

2583. Crmp Hs Transport (MAR00136), EC 2.7.7.15
   ceramide-1P pool [cytosol] -> ceramide-1P pool [extracellular]
   Evidence: PMID 15585321 Closed in the default model.

2584. Carnitine Transport Peroxisome to Mitochondria (MAR00138)
   4,8-dimethylnonanoylcarnitine [peroxisome] <-> 4,8-dimethylnonanoylcarnitine [mitochondria]
   Evidence: PMID 12814641, 15464416

2585. Bile Acid Intracellular Transport (MAR00220), EC 1.14.19.1
   glycochenodeoxycholate [peroxisome] <-> glycochenodeoxycholate [cytosol]

2586. MAR01859
   glycochenodeoxycholate [cytosol] + lepidimoide [cytosol] -> glycochenodeoxycholate [extracellular] + lepidimoide [extracellular] Closed in the default model.

2587. Bile Acid Intracellular Transport (MAR00219), EC 1.14.19.1
   glycochenodeoxycholate [extracellular] <-> glycochenodeoxycholate [cytosol]

2588. Dihydrofolate Reversible Mitochondrial Transport (MAR00229), EC 2.8.2.2
   dihydrofolate [cytosol] -> dihydrofolate [mitochondria]
   Evidence: PMID 11375437 Closed in the default model.

2589. Lipid, Flip-Flop Intracellular Transport (MAR01051), EC 6.3.2.17
   farnesyl-PP [peroxisome] -> farnesyl-PP [cytosol]
   Evidence: PMID 12840657 Closed in the default model.

2590. Transport of Farnesyl Diphosphate into the Endoplasmic Reticulum (MAR08970)
   farnesyl-PP [cytosol] <-> farnesyl-PP [endoplasmic reticulum]

2591. Lipid, Flip-Flop Intracellular Transport (MAR01052), EC 6.3.2.17
   farnesyl-PP [peroxisome] <-> farnesyl-PP [endoplasmic reticulum]
   Evidence: PMID 12121718, 12840657, 14713247

2592. Blood Group Intracellular Transport (MAR01056)
   Ley Glycolipid [extracellular] -> Ley Glycolipid [cytosol] Closed in the default model.

2593. Blood Group Intracellular Transport (MAR01060)
   Ley Glycolipid [Golgi apparatus] -> Ley Glycolipid [cytosol] Closed in the default model.

2594. Blood Group Intracellular Transport (MAR01076)
   Leb Glycolipid [extracellular] -> Leb Glycolipid [cytosol] Closed in the default model.

2595. Blood Group Intracellular Transport (MAR01078), EC 3.2.1.51
   Leb Glycolipid [Golgi apparatus] -> Leb Glycolipid [cytosol] Closed in the default model.

2596. Transport of Galactosyl Glucosyl Ceramide (MAR01348), EC 3.2.1.23
   Galactosyl Glucosyl Ceramide [cytosol] <-> Galactosyl Glucosyl Ceramide [Golgi apparatus]

2597. Transport of Galactosyl Glucosyl Ceramide (MAR01349), EC 3.2.1.23
   Galactosyl Glucosyl Ceramide [cytosol] <-> Galactosyl Glucosyl Ceramide [lysosome]

2598. Bile Acid Intracellular Transport (MAR01368)
   glycocholate [peroxisome] -> glycocholate [cytosol] Closed in the default model.

2599. MAR01852
   glycocholate [cytosol] + lepidimoide [cytosol] -> glycocholate [extracellular] + lepidimoide [extracellular]
   Genes: SLC10A1
   Evidence: PMID 15975683 Closed in the default model.

2600. MAR08879
   glycocholate [extracellular] + HCO3- [cytosol] -> glycocholate [cytosol] + HCO3- [extracellular]
   Genes: SLCO1A2 or SLCO1B3 or SLCO1B1 Closed in the default model.

2601. Bile Acid Intracellular Transport (MAR01354), EC 2.4.1.88
   glycocholate [extracellular] -> glycocholate [cytosol] Closed in the default model.

2602. Transport of Guanosine-5'-Diphosphate (MAR01369), EC 2.1.2.10
   GDP [cytosol] <-> GDP [Golgi apparatus]

2603. Secretion of L-Glycerate (MAR01385), EC 1.2.3.5
   (S)-Glycerate [cytosol] -> (S)-Glycerate [extracellular]
   Evidence: PMID 9604805

2604. Transport of Trans-Hexadec-2-Enoyl Coenzyme A (MAR01438)
   (2E)-hexadecenoyl-CoA [cytosol] <-> (2E)-hexadecenoyl-CoA [peroxisome]

2605. H+/K+ Gastric/Non-Gastric P-ATPase And ABC ATPase (MAR01444), EC 3.6.3.10
   ATP [cytosol] + H2O [cytosol] + K+ [extracellular] -> ADP [cytosol] + H+ [extracellular] + K+ [cytosol] + Pi [cytosol]
   Genes: ATP4A and ATP4B
   Evidence: PMID 2160952, 7900835 Closed in the default model.

2606. Hydroxymethylglutaryl Coenzyme A Reversible Peroxisomal Transport (MAR01447)
   HMG-CoA [cytosol] -> HMG-CoA [peroxisome]
   Evidence: PMID 14713247 Closed in the default model.

2607. H Transporter, Endoplasmic Reticulum (MAR01461)
   H+ [cytosol] -> H+ [endoplasmic reticulum] Closed in the default model.

2608. H Transporter, Peroxisome (MAR01462)
   H+ [cytosol] -> H+ [peroxisome] Closed in the default model.

2609. Lactose Transport from Golgi to Extracellular (Via Vesicle) (MAR01476), EC 1.14.13.9
   lactose [Golgi apparatus] -> lactose [extracellular] Closed in the default model.

2610. Transport of Lipoate  via Sodium Symport (MAR01483)
   ATP [cytosol] + H2O [cytosol] + lipoic acid [extracellular] + Na+ [extracellular] -> ADP [cytosol] + H+ [cytosol] + lipoic acid [cytosol] + Na+ [cytosol] + Pi [cytosol]
   Genes: SLC5A6
   Evidence: PMID 10329687, 10334869, 12646417, 15561972, 9516450

2611. Lysophosphatidylcholine Transport (MAR01499)
   2-lysolecithin pool [extracellular] <-> 2-lysolecithin pool [cytosol]
   Evidence: PMID 9430701

2612. Monoacylglycerol 2 Transport (MAR01514), EC 1.2.1.5
   1-acylglycerol-3P pool [extracellular] <-> 1-acylglycerol-3P pool [cytosol]
   Evidence: PMID 10344773

2613. Sodium Transport (Uniport) (MAR01527)
   Na+ [extracellular] -> Na+ [cytosol]
   Genes: SLC5A1 or SLC5A5 or SLC5A3
   Evidence: PMID 10893432, 11024018, 11034615, 12679487, 12748858, 1372904, 15546855, 2490366, 7537337, 7789985, 8063771, 8559252, 8806637, 9341168 Closed in the default model.

2614. Sodium/Ammonium Proton Antiporter (MAR01528)
   Na+ [cytosol] + NH4+ [extracellular] -> Na+ [extracellular] + NH4+ [cytosol]
   Genes: SLC9A3 or SLC9A1 or SLC9A2
   Evidence: PMID 10444453, 12845533, 2536298, 2581505, 7631746, 8199403, 8595899 Closed in the default model.

2615. Transport of Ammonium ion via Proton Antiport (MAR01534), EC 2.7.4.6
   H+ [extracellular] + NH4+ [cytosol] -> H+ [cytosol] + NH4+ [extracellular]
   Genes: RHAG or RHBG
   Evidence: PMID 10444453, 11024028, 12920597, 1417776, 14966114, 15284342, 8595899 Closed in the default model.

2616. Fatty Acid Intracellular Transport (MAR01561)
   octanoyl-CoA [cytosol] <-> octanoyl-CoA [peroxisome]

2617. Oxalate Transport Out of Peroxisome (MAR01566), EC 4.1.1.23
   oxalate [peroxisome] -> oxalate [cytosol]
   Evidence: PMID 15240345 Closed in the default model.

2618. Phosphatidate Transport, Nuclear (MAR01582)
   phosphatidate-LD-TAG pool [cytosol] <-> phosphatidate-LD-TAG pool [nucleus]

2619. Phosphatidylcholine Flippase (MAR01583), EC 3.6.3.1
   ATP [cytosol] + H2O [cytosol] + PC-LD pool [mitochondria] -> ADP [cytosol] + H+ [cytosol] + PC-LD pool [cytosol] + Pi [cytosol]
   Genes: ATP10A
   Evidence: PMID 10856717, 11353404

2620. MAR00476
   ATP [cytosol] + H2O [cytosol] + PC-LD pool [cytosol] -> ADP [cytosol] + H+ [cytosol] + PC-LD pool [extracellular] + Pi [cytosol]
   Genes: ABCB4 or ABCA1
   Evidence: PMID 16858612 Closed in the default model.

2621. MAR00734
   PC-LD pool [cytosol] <-> PC-LD pool [Golgi apparatus]

2622. Transport of Phosphatidylcholine (MAR07158)
   PC-LD pool [cytosol] -> PC-LD pool [extracellular]

2623. Phosphatidylcholine Scramblase (MAR12096)
   PC-LD pool [cytosol] <-> PC-LD pool [nucleus]

2624. Fatty Acid Transport via Diffusion (MAR01617), EC 1.14.99.1
   Phytanate [extracellular] <-> Phytanate [cytosol]

2625. Phosphate Transport, Endoplasmic Reticulum (MAR01621)
   Pi [endoplasmic reticulum] <-> Pi [cytosol]
   Genes: SLC37A4
   Evidence: PMID 11879177

2626. Phosphate Transporter, Peroxisome (MAR01626), EC 2.4.1.198
   Pi [cytosol] <-> Pi [peroxisome]

2627. Transport of Pristanal, Peroxisomal (MAR01645)
   2(S)-pristanal [peroxisome] <-> 2(S)-pristanal [cytosol]

2628. Transport of Pristanic Acid, Peroxisomal (MAR01648), EC 1.13.11.27
   pristanic acid [peroxisome] -> pristanic acid [cytosol] Closed in the default model.

2629. Transport (ATP-Dependent) into Extracellular Space (MAR11966)
   ATP [cytosol] + H2O [cytosol] + pristanic acid [cytosol] -> ADP [cytosol] + H+ [cytosol] + Pi [cytosol] + pristanic acid [extracellular]
   Evidence: PMID 9831619, 5555776, 23104810

2630. Fatty Acid Retinol Efflux (MAR01698)
   retinyl-ester [cytosol] -> retinyl-ester [extracellular]
   Evidence: PMID 1503811

2631. Fatty Acid Retinol Efflux (9-Cis) (MAR01705)
   Fatty Acid 9-Cis-Retinol [cytosol] -> Fatty Acid 9-Cis-Retinol [extracellular]
   Evidence: PMID 1503811 Closed in the default model.

2632. Ser/Thr Transport (from Golgi to Lysosome) (MAR01712)
   Protein-Linked Serine Or Threonine Residue (O-Glycosylation Site) [Golgi apparatus] <-> Protein-Linked Serine Or Threonine Residue (O-Glycosylation Site) [lysosome]
   Evidence: PMID 10811962, 11161786

2633. Bile Acid Intracellular Transport (MAR01732), EC 3.2.1.26
   taurocholate [peroxisome] -> taurocholate [cytosol] Closed in the default model.

2634. Bile Acid Intracellular Transport (MAR01734)
   taurochenodeoxycholate [peroxisome] -> taurochenodeoxycholate [cytosol] Closed in the default model.

2635. Thiamine Diphosphate Transport in via Anion Antiport, Mitochondria (MAR01789)
   2 H2O [mitochondria] + thiamin-PP [cytosol] -> 2 H2O [cytosol] + thiamin-PP [mitochondria]
   Evidence: PMID 12014993

2636. Thiamine Triphosphate Transport in via Anion Antiport (MAR01793)
   3 H2O [extracellular] + thiamin-PPP [cytosol] -> 3 H2O [cytosol] + thiamin-PPP [extracellular]
   Genes: SLC19A1
   Evidence: PMID 10542220, 14770311 Closed in the default model.

2637. Fatty Acid Intracellular Transport (MAR01795)
   (5Z,8Z,11Z,14Z,17Z)-eicosapentaenoyl-CoA [cytosol] <-> (5Z,8Z,11Z,14Z,17Z)-eicosapentaenoyl-CoA [peroxisome]

2638. 27 Hydroxy Cholesterol Transport (MAR01824)
   26-hydroxycholesterol [endoplasmic reticulum] -> 26-hydroxycholesterol [mitochondria] Closed in the default model.

2639. Transport of 26-Hydroxycholesterol, Intracellular (MAR10455)
   26-hydroxycholesterol [mitochondria] -> 26-hydroxycholesterol [cytosol] Closed in the default model.

2640. Transport of 26-Hydroxycholesterol, Extracellular Space, within Lipoproteins (MAR11880)
   26-hydroxycholesterol [cytosol] -> 26-hydroxycholesterol [extracellular]
   Evidence: PMID 10998465

2641. 24 Trihydroxy Cholesterol Transport (MAR01829), EC 6.2.1.7
   cholest-5-ene-3beta,7alpha,24(S)-triol [endoplasmic reticulum] -> cholest-5-ene-3beta,7alpha,24(S)-triol [cytosol] Closed in the default model.

2642. 24 Trihydroxy Cholesterol Transport (MAR01849), EC 6.2.1.7
   cholest-5-ene-3beta,7alpha,24(S)-triol [cytosol] -> cholest-5-ene-3beta,7alpha,24(S)-triol [extracellular] Closed in the default model.

2643. 25 Trihydroxy Cholesterol Transport (MAR01851), EC 6.2.1.7
   cholest-5-ene-3beta,7alpha,25-triol [endoplasmic reticulum] -> cholest-5-ene-3beta,7alpha,25-triol [cytosol] Closed in the default model.

2644. 25 Trihydroxy Cholesterol Transport (MAR01856), EC 6.2.1.7
   cholest-5-ene-3beta,7alpha,25-triol [cytosol] -> cholest-5-ene-3beta,7alpha,25-triol [extracellular] Closed in the default model.

2645. 27 Trihydroxy Cholesterol Transport (MAR01858)
   cholest-5-ene-3beta,7alpha,27-triol [endoplasmic reticulum] -> cholest-5-ene-3beta,7alpha,27-triol [cytosol] Closed in the default model.

2646. 27 Trihydroxy Cholesterol Transport (MAR01860)
   cholest-5-ene-3beta,7alpha,27-triol [cytosol] -> cholest-5-ene-3beta,7alpha,27-triol [extracellular] Closed in the default model.

2647. Transport Reaction (MAR02223)
   arachidonate [lysosome] -> arachidonate [endoplasmic reticulum]
   Evidence: PMID 11023036, 12739169, 12856180, 12883891, 1554704, 18021224, 4553030, 793184, 8725559, 8781017

2648. Transport Reaction (MAR02224)
   palmitate [lysosome] -> palmitate [endoplasmic reticulum]
   Evidence: PMID 11023036, 12739169, 12856180, 12883891, 1554704, 18021224, 4553030, 793184, 8725559, 8781017 Closed in the default model.

2649. Solute Carrier Family 27 (Fatty Acid Transporter), Member 5 Tcdb:4.C.1.1.5 Tcdb:4.C.1.1.8 (MAR02272)
   stearidonic acid [lysosome] -> stearidonic acid [endoplasmic reticulum]
   Genes: SLC27A5
   Evidence: PMID 11023036, 12739169, 12856180, 12883891, 1554704, 18021224, 4553030, 793184, 8725559, 8781017

2650. Vesicular Transport (MAR02273)
   linoleate [lysosome] -> linoleate [endoplasmic reticulum]
   Evidence: PMID 11023036, 12739169, 12856180, 12883891, 1554704, 18021224, 4553030, 793184, 8725559, 8781017

2651. Postulated Transport Reaction (MAR02275)
   choloyl-CoA [endoplasmic reticulum] <-> choloyl-CoA [cytosol]
   Evidence: PMID 10884298, 6469982

2652. MAR01656
   choloyl-CoA [cytosol] <-> choloyl-CoA [peroxisome]
   Evidence: PMID 10884298, 6469982

2653. MAR07758
   choloyl-CoA [cytosol] + H+ [inner mitochondria] -> choloyl-CoA [mitochondria] + H+ [mitochondria]
   Genes: DBI

2654. Postulated Transport Reaction (MAR02283)
   25(R)DHCA-CoA [endoplasmic reticulum] + ATP [endoplasmic reticulum] + H2O [endoplasmic reticulum] -> 25(R)DHCA-CoA [peroxisome] + ADP [endoplasmic reticulum] + H+ [endoplasmic reticulum] + Pi [endoplasmic reticulum]
   Evidence: PMID 12543708, 17034878 Closed in the default model.